faecalibacterium_taiwanense (brovolia/bacmodel): folate transformations I
Organism: Faecalibacterium taiwanense
9 reactions and 5 genes.

1. 5,10-methylenetetrahydrofolate:NADP+ oxidoreductase, EC 1.5.1.5
   NADP + 5-10-Methylenetetrahydrofolate <-> NADPH + 5-10-Methenyltetrahydrofolate  (cytosol)
   Genes: scaffold3_size318724_206

2. 5,10-Methenyltetrahydrofolate 5-hydrolase(decyclizing), EC 3.5.4.9
   H2O + 5-10-Methenyltetrahydrofolate <-> H+ + 10-Formyltetrahydrofolate  (cytosol)
   Genes: scaffold3_size318724_206

3. 5-methyltetrahydrofolate:NADP+ oxidoreductase, EC 1.5.1.20
   H+ + NADPH + 5-10-Methylenetetrahydrofolate -> NADP + 5-Methyltetrahydrofolate  (cytosol)
   Genes: scaffold6_size222276_186

4. 5-Methyltetrahydrofolate:L-homocysteine S-methyltransferase, EC 2.1.1.13
   Homocysteine + 5-Methyltetrahydrofolate -> L-Methionine + Tetrahydrofolate  (cytosol)
   Genes: scaffold5_size311984_196

5. Formate:tetrahydrofolate ligase (ADP-forming), EC 6.3.4.3
   ATP + Formate + Tetrahydrofolate -> Phosphate + ADP + 10-Formyltetrahydrofolate  (cytosol)
   Genes: scaffold1_size448814_251

6. 5,10-Methylenetetrahydrofolate:glycine hydroxymethyltransferase, EC 2.1.2.1
   H2O + Glycine + 5-10-Methylenetetrahydrofolate <-> L-Serine + Tetrahydrofolate  (cytosol)
   Genes: scaffold3_size318724_209

7. 5,10-methylenetetrahydromethanopterin:glycine hydroxymethyltransferase, EC 2.1.2.1
   L-Serine + H4MPT -> H2O + Glycine + 5,10-Methylenetetrahydromethanopterin  (cytosol)
   Genes: scaffold3_size318724_209 Closed in the default model.

8. 5-methyltetrahydrofolate:NAD+ oxidoreductase, EC 1.5.1.20
   H+ + NADH + 5-10-Methylenetetrahydrofolate -> NAD + 5-Methyltetrahydrofolate  (cytosol)
   Genes: scaffold6_size222276_186

9. 5-methyltetrahydropteroyltri-L-glutamate:L-selenohomocysteine Se-methyltransferase, EC 2.1.1.13
   5-Methyltetrahydropteroyltri-L-glutamate + Selenohomocysteine <-> Tetrahydropteroyltri-L-glutamate + Selenomethionine  (cytosol)
   Genes: scaffold5_size311984_196